L-methionine degradation II in an organism or community that the file does not name
Subsystem of MGYG000311580.gff (ParkinsonLab/ChickenGIT_modeling), a genome-scale metabolic model of an organism or community that the file does not name. It holds 4 reactions and 1 gene.

1. L-methionine methanethiol-lyase (deaminating;2-oxobutanoate-forming) (rxn00456_c0), EC 4.4.1.11
   H2O + L-Methionine => NH3 + MTTL + 2-Oxobutyrate  (cytosol)
   Genes: MGYG000311580_1_145716_144442

2. Selenomethionine methanethiol-lyase (deaminating) (rxn03263_c0), EC 4.4.1.11
   H2O + Selenomethionine <=> NH3 + 2-Oxobutyrate + Methaneselenol  (cytosol)
   Genes: MGYG000311580_1_145716_144442

3. L-methionine methanethiol-lyase (rxn14359_c0), EC 4.4.1.11
   L-Methionine <=> MTTL + 2-Aminobut-2-enoate  (cytosol)
   Genes: MGYG000311580_1_145716_144442

4. 2-Aminobut-2-enoate aminohydrolase (spontaneous) (rxn14167_c0), EC 4.4.1.11
   H2O + 2-Aminobut-2-enoate => NH3 + 2-Oxobutyrate  (cytosol)
   Genes: MGYG000311580_1_145716_144442